MJR8396C (wtscott31/megasphaera-mjr8396c-gem): gondoate biosynthesis (anaerobic)
Organism: an organism or community that the file does not name
60 reactions and 5 genes.

reaction | equation | compartment | EC | gene rule | PMID
rxn05322_c0: Butyryl-[acyl-carrier protein]:malonyl-CoA C-acyltransferase(decarboxylating, oxoacyl- and enoyl-reducing) | H+ + NADH + But-2-enoyl-[acyl-carrier protein] => NAD + Butyryl-ACP | cytosol | 2.3.1.85, 2.3.1.86 | KQ958143_1_30 or KQ958145_1_43 | -
rxn05346_c0: butyryl-[acyl-carrier protein]:malonyl-[acyl-carrier-protein] C-acyltransferase (decarboxylating) | H+ + Butyryl-ACP + Malonyl-acyl-carrierprotein- => CO2 + 3-Oxohexanoyl-[acp] + ACP | cytosol | 2.3.1.179, 2.3.1.41 | KQ958143_1_30 or KQ958145_1_43 or KQ958155_1_14 or KQ958155_1_19 | -
rxn05337_c0: (3R)-3-Hydroxyhexanoyl-[acyl-carrier-protein]:NADP+ oxidoreductase | NADP + D-3-Hydroxyhexanoyl-[acp] <=> H+ + NADPH + 3-Oxohexanoyl-[acp] | cytosol | 1.1.1.100 | KQ958143_1_30 or KQ958145_1_43 or KQ958155_1_17 | -
rxn05324_c0: Dodecanoyl-[acyl-carrier protein]:malonyl-CoA C-acyltransferase(decarboxylating, oxoacyl- and enoyl-reducing) | H+ + NADH + (2E)-Dodecenoyl-[acp] => NAD + Dodecanoyl-ACP | cytosol | 2.3.1.85, 2.3.1.86 | KQ958143_1_30 or KQ958145_1_43 | -
rxn05345_c0: dodecanoyl-[acyl-carrier-protein]:malonyl-[acyl-carrier-protein] C-acyltransferase (decarboxylating) | H+ + Dodecanoyl-ACP + Malonyl-acyl-carrierprotein- => CO2 + 3-oxotetradecanoyl-acp + ACP | cytosol | 2.3.1.179, 2.3.1.41 | KQ958143_1_30 or KQ958145_1_43 or KQ958155_1_14 or KQ958155_1_19 | -
rxn05342_c0: (3R)-3-Hydroxytetradecanoyl-[acyl-carrier-protein]:NADP+ oxidoreductase | NADP + HMA <=> H+ + NADPH + 3-oxotetradecanoyl-acp | cytosol | 1.1.1.100 | KQ958143_1_30 or KQ958145_1_43 or KQ958155_1_17 | -
rxn05330_c0: (3R)-3-Hydroxybutanoyl-[acyl-carrier-protein] hydro-lyase | D-3-Hydroxyhexanoyl-[acp] <=> H2O + (2E)-Hexenoyl-[acp] | cytosol | 2.3.1.85, 2.3.1.86 | KQ958143_1_30 or KQ958145_1_43 | -
rxn05326_c0: Hexanoyl-[acyl-carrier protein]:malonyl-CoA C-acyltransferase(decarboxylating, oxoacyl- and enoyl-reducing) | H+ + NADH + (2E)-Hexenoyl-[acp] => NAD + Hexanoyl-ACP | cytosol | 2.3.1.85, 2.3.1.86 | KQ958143_1_30 or KQ958145_1_43 | -
rxn05350_c0: hexanoyl-[acyl-carrier protein]:malonyl-[acyl-carrier-protein] C-acyltransferase (decarboxylating) | H+ + Hexanoyl-ACP + Malonyl-acyl-carrierprotein- => CO2 + 3-oxooctanoyl-acp + ACP | cytosol | 2.3.1.179, 2.3.1.41 | KQ958143_1_30 or KQ958145_1_43 or KQ958155_1_14 or KQ958155_1_19 | -
rxn05341_c0: (3R)-3-Hydroxyoctanoyl-[acyl-carrier-protein]:NADP+ oxidoreductase | NADP + (R)-3-Hydroxyoctanoyl-[acyl-carrier protein] <=> H+ + NADPH + 3-oxooctanoyl-acp | cytosol | 1.1.1.100 | KQ958143_1_30 or KQ958145_1_43 or KQ958155_1_17 | -
rxn05332_c0: (3R)-3-Hydroxypalmitoyl-[acyl-carrier-protein] hydro-lyase | R-3-hydroxypalmitoyl-acyl-carrierprotein- <=> H2O + (2E)-Hexadecenoyl-[acp] | cytosol | 2.3.1.85, 2.3.1.86 | KQ958143_1_30 or KQ958145_1_43 | -
rxn05328_c0: Hexadecanoyl-[acyl-carrier protein]:malonyl-CoA C-acyltransferase(decarboxylating, oxoacyl- and enoyl-reducing) | H+ + NADH + (2E)-Hexadecenoyl-[acp] => NAD + hexadecanoyl-acp | cytosol | 2.3.1.85, 2.3.1.86 | KQ958143_1_30 or KQ958145_1_43 | -
rxn05334_c0: (3R)-3-Hydroxybutanoyl-[acyl-carrier-protein] hydro-lyase | (R)-3-Hydroxyoctanoyl-[acyl-carrier protein] => H2O + (2E)-Octenoyl-[acp] | cytosol | 2.3.1.85, 2.3.1.86 | KQ958143_1_30 or KQ958145_1_43 | -
rxn05325_c0: Octanoyl-[acyl-carrier protein]:malonyl-CoA C-acyltransferase(decarboxylating, oxoacyl- and enoyl-reducing) | H+ + NADH + (2E)-Octenoyl-[acp] => NAD + Octanoyl-ACP | cytosol | 2.3.1.85, 2.3.1.86 | KQ958143_1_30 or KQ958145_1_43 | -
rxn05343_c0: Octanoyl-[acyl-carrier protein]:malonyl-[acyl-carrier-protein] C-acyltransferase (decarboxylating) | H+ + Octanoyl-ACP + Malonyl-acyl-carrierprotein- => CO2 + 3-oxodecanoyl-acp + ACP | cytosol | 2.3.1.179, 2.3.1.41 | KQ958143_1_30 or KQ958145_1_43 or KQ958155_1_14 or KQ958155_1_19 | -
rxn05338_c0: (3R)-3-Hydroxydecanoyl-[acyl-carrier-protein]:NADP+ oxidoreductase | H+ + NADPH + 3-oxodecanoyl-acp => NADP + (R)-3-Hydroxydecanoyl-[acyl-carrier protein] | cytosol | 1.1.1.100 | KQ958143_1_30 or KQ958145_1_43 or KQ958155_1_17 | -
rxn05333_c0: (3R)-3-Hydroxybutanoyl-[acyl-carrier-protein] hydro-lyase | (R)-3-Hydroxydecanoyl-[acyl-carrier protein] <=> H2O + (2E)-Decenoyl-[acp] | cytosol | 2.3.1.85, 2.3.1.86 | KQ958143_1_30 or KQ958145_1_43 | -
rxn05327_c0: Decanoyl-[acyl-carrier protein]:malonyl-CoA C-acyltransferase(decarboxylating, oxoacyl- and enoyl-reducing) | H+ + NADH + (2E)-Decenoyl-[acp] => NAD + Decanoyl-ACP | cytosol | 2.3.1.85, 2.3.1.86 | KQ958143_1_30 or KQ958145_1_43 | -
rxn05348_c0: Decanoyl-[acyl-carrier protein]:malonyl-[acyl-carrier-protein] C-acyltransferase (decarboxylating) | H+ + Decanoyl-ACP + Malonyl-acyl-carrierprotein- => CO2 + 3-oxododecanoyl-acp + ACP | cytosol | 2.3.1.179, 2.3.1.41 | KQ958143_1_30 or KQ958145_1_43 or KQ958155_1_14 or KQ958155_1_19 | -
rxn05340_c0: (3R)-3-Hydroxydodecanoyl-[acyl-carrier-protein]:NADP+ oxidoreductase | NADP + D-3-Hydroxydodecanoyl-[acp] <=> H+ + NADPH + 3-oxododecanoyl-acp | cytosol | 1.1.1.100 | KQ958143_1_30 or KQ958145_1_43 or KQ958155_1_17 | -
rxn05335_c0: (3R)-3-Hydroxypalmitoyl-[acyl-carrier-protein] hydro-lyase | HMA <=> H2O + (2E)-Tetradecenoyl-[acp] | cytosol | 2.3.1.85, 2.3.1.86 | KQ958143_1_30 or KQ958145_1_43 | -
rxn05323_c0: Tetradecanoyl-[acyl-carrier protein]:malonyl-CoA C-acyltransferase(decarboxylating, oxoacyl- and enoyl-reducing) | H+ + NADH + (2E)-Tetradecenoyl-[acp] => NAD + Myristoyl-ACP | cytosol | 2.3.1.85, 2.3.1.86 | KQ958143_1_30 or KQ958145_1_43 | -
rxn05344_c0: Tetradecanoyl-[acyl-carrier protein]:malonyl-[acyl-carrier-protein] C-acyltransferase (decarboxylating) | H+ + Myristoyl-ACP + Malonyl-acyl-carrierprotein- => CO2 + 3-oxohexadecanoyl-acp + ACP | cytosol | 2.3.1.179, 2.3.1.41 | KQ958143_1_30 or KQ958145_1_43 or KQ958155_1_14 or KQ958155_1_19 | -
rxn05336_c0: (3R)-3-Hydroxypalmitoyl-[acyl-carrier-protein]:NADP+ oxidoreductase | NADP + R-3-hydroxypalmitoyl-acyl-carrierprotein- <=> H+ + NADPH + 3-oxohexadecanoyl-acp | cytosol | 1.1.1.100 | KQ958143_1_30 or KQ958145_1_43 or KQ958155_1_17 | -
rxn05339_c0: (3R)-3-Hydroxybutanoyl-[acyl-carrier protein]:NADP+ oxidoreductase | NADP + (R)-3-Hydroxybutanoyl-[acyl-carrier protein] <=> H+ + NADPH + Acetoacetyl-ACP | cytosol | 1.1.1.100 | KQ958143_1_30 or KQ958145_1_43 or KQ958155_1_17 | -
rxn05347_c0: Acyl-[acyl-carrier-protein]:malonyl-[acyl-carrier-protein] C-acyltransferase (decarboxylating) | H+ + Malonyl-acyl-carrierprotein- + Acetyl-ACP => CO2 + Acetoacetyl-ACP + ACP | cytosol | 2.3.1.179, 2.3.1.41 | KQ958143_1_30 or KQ958145_1_43 or KQ958155_1_14 or KQ958155_1_19 | -
rxn05360_c0: 4-methyl-3-oxo-hexanoyl-ACP:NADP+ oxidoreductase | H+ + NADPH + 4-methyl-3-oxo-hexanoyl-ACP <=> NADP + 4-methyl-3-hydroxy-hexanoyl-ACP | cytosol | 1.1.1.100 | KQ958155_1_17 | -
rxn05364_c0: 6-methyl-3-oxo-octanoyl-ACP:NADP+ oxidoreductase | H+ + NADPH + 6-methyl-3-oxo-octanoyl-ACP <=> NADP + 6-methyl-3-hydroxy-octanoyl-ACP | cytosol | 1.1.1.100 | KQ958155_1_17 | -
rxn05368_c0: 8-methyl-3-oxo-decanoyl-ACP:NADP+ oxidoreductase | H+ + NADPH + 8-methyl-3-oxo-decanoyl-ACP <=> NADP + 8-methyl-3-hydroxy-decanoyl-ACP | cytosol | 1.1.1.100 | KQ958155_1_17 | -
rxn05372_c0: 10-methyl-3-oxo-dodecanoyl-ACP:NADP+ oxidoreductase | H+ + NADPH + 10-methyl-3-oxo-dodecanoyl-ACP <=> NADP + 10-methyl-3-hydroxy-dodecanoyl-ACP | cytosol | 1.1.1.100 | KQ958155_1_17 | -
rxn05376_c0: 12-methyl-3-oxo-tetra-decanoyl-ACP:NADP+ oxidoreductase | H+ + NADPH + 12-methyl-3-oxo-tetra-decanoyl-ACP <=> NADP + 12-methyl-3-hydroxy-tetra-decanoyl-ACP | cytosol | 1.1.1.100 | KQ958155_1_17 | -
rxn05380_c0: 14-methyl-3-oxo-hexa-decanoyl-ACP:NADP+ oxidoreductase | H+ + NADPH + 14-methyl-3-oxo-hexa-decanoyl-ACP <=> NADP + 14-methyl-3-hydroxy-hexa-decanoyl-ACP | cytosol | 1.1.1.100 | KQ958155_1_17 | -
rxn05385_c0: 5-methyl-3-oxo-hexanoyl-ACP:NADP+ oxidoreductase | H+ + NADPH + 5-methyl-3-oxo-hexanoyl-ACP <=> NADP + 5-methyl-3-hydroxy-hexanoyl-ACP | cytosol | 1.1.1.100 | KQ958155_1_17 | -
rxn05389_c0: 7-methyl-3-oxo-octanoyl-ACP:NADP+ oxidoreductase | H+ + NADPH + 7-methyl-3-oxo-octanoyl-ACP <=> NADP + 7-methyl-3-hydroxy-octanoyl-ACP | cytosol | 1.1.1.100 | KQ958155_1_17 | -
rxn05393_c0: 9-methyl-3-oxo-decanoyl-ACP:NADP+ oxidoreductase | H+ + NADPH + 9-methyl-3-oxo-decanoyl-ACP <=> NADP + 9-methyl-3-hydroxy-decanoyl-ACP | cytosol | 1.1.1.100 | KQ958155_1_17 | -
rxn05397_c0: 11-methyl-3-oxo-dodecanoyl-ACP:NADP+ oxidoreductase | H+ + NADPH + 11-methyl-3-oxo-dodecanoyl-ACP <=> NADP + 11-methyl-3-hydroxy-dodecanoyl-ACP | cytosol | 1.1.1.100 | KQ958155_1_17 | -
rxn05401_c0: 13-methyl-3-oxo-tetra-decanoyl-ACP:NADP+ oxidoreductase | H+ + NADPH + 13-methyl-3-oxo-tetra-decanoyl-ACP <=> NADP + 13-methyl-3-hydroxy-tetra-decanoyl-ACP | cytosol | 1.1.1.100 | KQ958155_1_17 | -
rxn05405_c0: 15-methyl-3-oxo-hexa-decanoyl-ACP:NADP+ oxidoreductase | H+ + NADPH + 15-methyl-3-oxo-hexa-decanoyl-ACP <=> NADP + 15-methyl-3-hydroxy-hexa-decanoyl-ACP | cytosol | 1.1.1.100 | KQ958155_1_17 | -
rxn05410_c0: 4-methyl-3-oxo-pentanoyl-ACP:NADP+ oxidoreductase | H+ + NADPH + 4-methyl-3-oxo-pentanoyl-ACP <=> NADP + 4-methyl-3-hydroxy-pentanoyl-ACP | cytosol | 1.1.1.100 | KQ958155_1_17 | -
rxn05414_c0: 6-methyl-3-oxo-heptanoyl-ACP:NADP+ oxidoreductase | H+ + NADPH + 6-methyl-3-oxo-heptanoyl-ACP <=> NADP + 6-methyl-3-hydroxy-heptanoyl-ACP | cytosol | 1.1.1.100 | KQ958155_1_17 | -
rxn05418_c0: 8-methyl-3-oxo-nonanoyl-ACP:NADP+ oxidoreductase | H+ + NADPH + 8-methyl-3-oxo-nonanoyl-ACP <=> NADP + 8-methyl-3-hydroxy-nonanoyl-ACP | cytosol | 1.1.1.100 | KQ958155_1_17 | -
rxn05422_c0: 10-methyl-3-oxo-undecanoyl-ACP:NADP+ oxidoreductase | H+ + NADPH + 10-methyl-3-oxo-undecanoyl-ACP <=> NADP + 10-methyl-3-hydroxy-undecanoyl-ACP | cytosol | 1.1.1.100 | KQ958155_1_17 | -
rxn05426_c0: 12-methyl-3-oxo-tridecanoyl-ACP:NADP+ oxidoreductase | H+ + NADPH + 12-methyl-3-oxo-tridecanoyl-ACP <=> NADP + 12-methyl-3-hydroxy-tridecanoyl-ACP | cytosol | 1.1.1.100 | KQ958155_1_17 | -
rxn05430_c0: 14-methyl-3-oxo-pentadecanoyl-ACP:NADP+ oxidoreductase | H+ + NADPH + 14-methyl-3-oxo-pentadecanoyl-ACP <=> NADP + 14-methyl-3-hydroxy-pentadecanoyl-ACP | cytosol | 1.1.1.100 | KQ958155_1_17 | -
rxn05461_c0: 3-Hydroxyoctodecanoyl-ACP:NADP+ oxidoreductase | H+ + NADPH + 3-Oxooctodecanoyl-ACP <=> NADP + 3-Hydroxyoctodecanoyl-ACP | cytosol | 1.1.1.100 | KQ958155_1_17 | -
rxn07997_c0: 3-oxoacyl-[acyl-carrier-protein] synthase (n-C12:1) | H+ + Malonyl-acyl-carrierprotein- + cis-dec-3-enoyl-[acyl-carrier protein] => CO2 + ACP + 3-oxo-cis-dodec-5-enoyl-[acyl-carrier protein] | cytosol | 2.3.1.179, 2.3.1.41 | KQ958155_1_14 | -
rxn07987_c0: 3-oxoacyl-[acyl-carrier-protein] reductase (n-C12:1) | H+ + NADPH + 3-oxo-cis-dodec-5-enoyl-[acyl-carrier protein] <=> NADP + (R)-3-hydroxy-cis-dodec-5-enoyl-[acyl-carrier protein] | cytosol | 1.1.1.100 | KQ958155_1_17 | -
rxn07998_c0: 3-oxoacyl-[acyl-carrier-protein] synthase (n-C14:1) | H+ + Malonyl-acyl-carrierprotein- + cis-dodec-5-enoyl-[acyl-carrier protein] => CO2 + ACP + 3-oxo-cis-myristol-7-eoyl-[acyl-carrier protein] | cytosol | 2.3.1.179, 2.3.1.41 | KQ958155_1_14 | -
rxn07989_c0: 3-oxoacyl-[acyl-carrier-protein] reductase (n-C14:1) | H+ + NADPH + 3-oxo-cis-myristol-7-eoyl-[acyl-carrier protein] <=> NADP + (R)-3-hydroxy-cis-myristol-7-eoyl-[acyl-carrier protein] | cytosol | 1.1.1.100 | KQ958155_1_17 | -
rxn08000_c0: 3-oxoacyl-[acyl-carrier-protein] synthase (n-C16:1) | H+ + Malonyl-acyl-carrierprotein- + Tetradecenoyl-ACP => CO2 + ACP + 3-oxo-cis-palm-9-eoyl-[acyl-carrier protein] | cytosol | 2.3.1.179, 2.3.1.41 | KQ958155_1_14 | -
rxn07991_c0: 3-oxoacyl-[acyl-carrier-protein] reductase (n-C16:1) | H+ + NADPH + 3-oxo-cis-palm-9-eoyl-[acyl-carrier protein] <=> NADP + (R)-3-hydroxy-cis-palm-9-eoyl-[acyl-carrier protein] | cytosol | 1.1.1.100 | KQ958155_1_17 | -
rxn08001_c0: 3-oxoacyl-[acyl-carrier-protein] synthase (n-C18:0) | H+ + Malonyl-acyl-carrierprotein- + Palmitoyl-ACP => CO2 + ACP + 3-Oxooctadecanoyl-[acyl-carrier protein] | cytosol | 2.3.1.179, 2.3.1.41 | KQ958155_1_14 | -
rxn07992_c0: 3-oxoacyl-[acyl-carrier-protein] reductase (n-C18:0) | H+ + NADPH + 3-Oxooctadecanoyl-[acyl-carrier protein] <=> NADP + R-3-Hydroxyoctadecanoyl-acyl-carrierprotein- | cytosol | 1.1.1.100 | KQ958155_1_17 | -
rxn08002_c0: 3-oxoacyl-[acyl-carrier-protein] synthase (n-C18:1) | H+ + Malonyl-acyl-carrierprotein- + Hexadecenoyl-ACP => CO2 + ACP + 3-oxo-cis-vacc-11-enoyl-[acyl-carrier protein] | cytosol | 2.3.1.179, 2.3.1.41 | KQ958155_1_14 | -
rxn07993_c0: 3-oxoacyl-[acyl-carrier-protein] reductase (n-C18:1) | H+ + NADPH + 3-oxo-cis-vacc-11-enoyl-[acyl-carrier protein] <=> NADP + (R)-3-hydroxy-cis-vacc-11-enoyl-[acyl-carrier protein] | cytosol | 1.1.1.100 | KQ958155_1_17 | -
rxn13667_c0: b-ketoacyl synthetase (Iso-C14:0) | 12 H+ + 8 NADPH + 4 Malonyl-acyl-carrierprotein- + Iso-C6:0 ACP => 4 H2O + 4 CO2 + 8 NADP + 4 ACP + Iso-C14:0 ACP | cytosol | 2.3.1.179, 2.3.1.41 | KQ958155_1_14 | -
rxn13668_c0: b-ketoacyl synthetase (Iso-C15:0) | 12 H+ + 8 NADPH + 4 Malonyl-acyl-carrierprotein- + Iso-C7:0 ACP => 4 H2O + 4 CO2 + 8 NADP + 4 ACP + iso-C15:0 ACP | cytosol | 2.3.1.179, 2.3.1.41 | KQ958155_1_14 | -
rxn13669_c0: b-ketoacyl synthetase (C15:0) | 15 H+ + 10 NADPH + 5 Malonyl-acyl-carrierprotein- + Fatty Acid (n-C5:0 ACP) => 5 H2O + 5 CO2 + 10 NADP + 5 ACP + pentadecanoyl-ACP (n-C15:0ACP) | cytosol | 2.3.1.179, 2.3.1.41 | KQ958155_1_14 | -
rxn13671_c0: b-ketoacyl synthetase (Iso-C16:0) | 15 H+ + 10 NADPH + 5 Malonyl-acyl-carrierprotein- + Iso-C6:0 ACP => 5 H2O + 5 CO2 + 10 NADP + 5 ACP + Iso-C16:0 ACP | cytosol | 2.3.1.179, 2.3.1.41 | KQ958155_1_14 | -
rxn13673_c0: b-ketoacyl synthetase (C17:0) | 18 H+ + 12 NADPH + 6 Malonyl-acyl-carrierprotein- + Fatty Acid (n-C5:0 ACP) => 6 H2O + 6 CO2 + 12 NADP + 6 ACP + heptadecanoyl-ACP (n-C17:0ACP) | cytosol | 2.3.1.179, 2.3.1.41 | KQ958155_1_14 | -

Genes: KQ958143_1_30, KQ958145_1_43, KQ958155_1_17, KQ958155_1_14, KQ958155_1_19